NAD(P)/NADPH interconversion in an organism or community that the file does not name
Subsystem of Core_model_1_0_0_alpha (Subasree514/Flux_Simulations), a genome-scale metabolic model of an organism or community that the file does not name. It holds 4 reactions.

1. NADH-DEHYDROG-A-RXN:NADH dehydrogenase (ubiquinone) (NADH_DEHYDROG_A_RXN_mc), EC 1.6.5.3
   5 H+ [mitochondrion] + UBIQUINONE [mitochondrion innermembrane interacting with inter membrane space] + NADH [mitochondrion] => 4 H+ [cytoplasm] + UBIQUINOL [mitochondrion innermembrane interacting with inter membrane space] + NAD [mitochondrion]

2. NADH-DEHYDROG-A-RXN:NADH dehydrogenase (ubiquinone) (NADH_DEHYDROG_A_RXN_mi), EC 1.6.5.3
   5 H+ [mitochondrion] + UBIQUINONE [mitochondrion innermembrane interacting with cristal space] + NADH [mitochondrion] => 4 H+ [mitochondrial intermembrane space] + UBIQUINOL [mitochondrion innermembrane interacting with cristal space] + NAD [mitochondrion]

3. NADH-KINASE-RXN:NIL (NADH_KINASE_RXN_c), EC 2.7.1.86
   ATP + NADH => H+ + NADPH + ADP  (cytoplasm)

4. RXN-7703:NIL (RXN_7703_c), EC 3.1.3.-
   NADP + H2O => NAD + Pi  (cytoplasm)